Benzoate degradation - Shewanella baltica OS678
KEGG pathway sbt00362
Organism: Shewanella baltica OS678 (Prokaryotes > Bacteria > other Gammaproteobacteria > Shewanella)
Genes are placed on KEGG's reference pathway by orthology. The organism may not use every step.
Class: Metabolism > Xenobiotics biodegradation and metabolism

Reactions:
3-Oxoadipyl-CoA => Succinyl-CoA + Acetyl-CoA. Succinyl-CoA + Acetyl-CoA <=> CoA + 3-Oxoadipyl-CoA (R00829, EC 2.3.1.16). Catalysed by acetyl-CoA acyltransferase: Sbal678_2865, Sbal678_0019.
2-Carboxy-2,5-dihydro-5-oxofuran-2-acetate <=> 2-Oxo-2,3-dihydrofuran-5-acetate. 2-Carboxy-2,5-dihydro-5-oxofuran-2-acetate <=> 2-Oxo-2,3-dihydrofuran-5-acetate + CO2 (R03470, EC 4.1.1.44). Catalysed by 4-carboxymuconolactone decarboxylase: Sbal678_0093, Sbal678_0696.
3-Hydroxypimeloyl-CoA => 3-Oxopimeloyl-CoA. 3-Hydroxypimeloyl-CoA + NAD+ <=> 3-Oxopimeloyl-CoA + NADH + H+ (R05305, EC 1.1.1.35). Catalysed by 3-hydroxyacyl-CoA dehydrogenase / enoyl-CoA hydratase / 3-hydroxybutyryl-CoA epimerase: Sbal678_2864; 3-hydroxyacyl-CoA dehydrogenase / enoyl-CoA hydratase / 3-hydroxybutyryl-CoA epimerase / enoyl-CoA isomerase: Sbal678_0020.
3-Oxopimeloyl-CoA => Glutaryl-CoA. 3-Oxopimeloyl-CoA + CoA <=> Glutaryl-CoA + Acetyl-CoA (R05586, EC 2.3.1.16). Catalysed by acetyl-CoA acyltransferase: Sbal678_2865, Sbal678_0019.
Crotonoyl-CoA => (S)-3-Hydroxybutanoyl-CoA. (S)-3-Hydroxybutanoyl-CoA <=> Crotonoyl-CoA + H2O (R03026, EC 4.2.1.17). Catalysed by 3-hydroxyacyl-CoA dehydrogenase / enoyl-CoA hydratase / 3-hydroxybutyryl-CoA epimerase: Sbal678_2864; 3-hydroxyacyl-CoA dehydrogenase / enoyl-CoA hydratase / 3-hydroxybutyryl-CoA epimerase / enoyl-CoA isomerase: Sbal678_0020.
Acetoacetyl-CoA => Acetyl-CoA. 2 Acetyl-CoA <=> CoA + Acetoacetyl-CoA (R00238, EC 2.3.1.16, 2.3.1.9). Catalysed by acetyl-CoA C-acetyltransferase: Sbal678_1562; acetyl-CoA acyltransferase: Sbal678_2865, Sbal678_0019.
Glutaconyl-1-CoA => Crotonoyl-CoA. Glutaconyl-1-CoA <=> Crotonoyl-CoA + CO2 (R03028, EC 1.3.8.6, 7.2.4.5). Catalysed by carboxybiotin decarboxylase: Sbal678_1156.

Compounds on the reference map, across all species:
Pyruvate; Acetyl-CoA; Oxaloacetate; Acetaldehyde; Catechol; Succinyl-CoA; Phenol; 4-Hydroxybenzoate; Benzoate; 2,3-Dihydroxybenzoate; 3,4-Dihydroxybenzoate; Acetoacetyl-CoA; Benzoyl-CoA; Glutaryl-CoA; Hydroquinone; 3-Hydroxybenzoate; 2-Hydroxy-2,4-pentadienoate; 2,5-Dihydroxybenzoate; 2-Hydroxymuconate semialdehyde; 3-Oxoadipate; Crotonoyl-CoA; Pimeloyl-CoA; (S)-3-Hydroxybutanoyl-CoA; 3-Carboxy-cis,cis-muconate; 2-Carboxy-2,5-dihydro-5-oxofuran-2-acetate; Benzene; Resorcinol; 2-Maleylacetate; 3-Oxoadipyl-CoA; Glutaconyl-1-CoA; cis,cis-Muconate; 2-Hydroxymuconate; 4-Methoxybenzoate; Benzene-1,2,4-triol; 4-Hydroxybenzoyl-CoA; gamma-Oxalocrotonate; 2-Oxo-2,3-dihydrofuran-5-acetate; 4-Hydroxy-2-oxopentanoate; 2-Pyrone-4,6-dicarboxylate; 3-Hydroxy-cis,cis-muconate; cis-1,2-Dihydrobenzene-1,2-diol; 4-Carboxy-4-hydroxy-2-oxoadipate; (1E,3E)-4-Hydroxybuta-1,3-diene-1,2,4-tricarboxylate; (1E)-4-Oxobut-1-ene-1,2,4-tricarboxylate; 3-Carboxy-2-hydroxymuconate semialdehyde; 4-Carboxy-2-hydroxymuconate semialdehyde; 3-Carboxy-2,5-dihydro-5-oxofuran-2-acetate; 2-Hydroxy-2-hydropyrone-4,6-dicarboxylate; Parapyruvate; 4-Methylene-2-oxoglutarate; (1R,6S)-1,6-Dihydroxycyclohexa-2,4-diene-1-carboxylate; Cyclohexa-1,5-diene-1-carbonyl-CoA; 2-Aminobenzenesulfonate; 3-Sulfocatechol; 3-Hydroxypimeloyl-CoA; 3-Oxopimeloyl-CoA; 6-Carboxyhex-2-enoyl-CoA; 6-Hydroxycyclohex-1-ene-1-carbonyl-CoA; Cyclohexa-2,5-diene-1-carbonyl-CoA; Cyclohexa-1,4-diene-1-carbonyl-CoA; Cyclohex-1-ene-1-carbonyl-CoA; 2-Hydroxycyclohexane-1-carbonyl-CoA; 2-Oxocyclohexane-1-carbonyl-CoA; 6-Oxocyclohex-1-ene-1-carbonyl-CoA; Cyclohexane-1-carboxylate; Cyclohexane-1-carbonyl-CoA; (S)-5-Oxo-2,5-dihydrofuran-2-acetate; 2,6-Dihydroxybenzoate
